Pathway: O-Antigen repeat unit biosynthesis - Serratia sp. FS14
KEGG pathway serf00542
Organism: Serratia sp. FS14 (Prokaryotes > Bacteria > Enterobacteria > Serratia)
The steps and any description are KEGG's general ones. This genome's genes are matched to them by orthology.
Class: Metabolism > Glycan biosynthesis and metabolism

Genes
L085_05225: undecaprenyl-phosphate alpha-N-acetylglucosaminyl 1-phosphate transferase [K02851; EC 2.7.8.33, 2.7.8.35]
L085_14305: undecaprenyl-phosphate alpha-N-acetylglucosaminyl 1-phosphatetransferase [K02851; EC 2.7.8.33, 2.7.8.35]
